One subsystem of Photobacterium_sp_A22_bc66_testmultiplegenomes (TheMEMOLab/SalmonMicrobialGenomeAtlas_SMGA), a genome-scale metabolic model of an organism or community that the file does not name: 18 reactions and 7 genes.

reaction | equation | compartment | EC | gene rule | PMID
Hydrolysis of L-alanyl-L-aspartate | L-alanyl-L-aspartate + H2O <=> L-alanine + L-aspartate | cytosol | - | Photobacterium_sp._A22_bc66__testmultiplegenomes.RAST.CDS.1001 or Photobacterium_sp._A22_bc66__testmultiplegenomes.RAST.CDS.4519 or Photobacterium_sp._A22_bc66__testmultiplegenomes.RAST.CDS.2234 or Photobacterium_sp._A22_bc66__testmultiplegenomes.RAST.CDS.3503 or Photobacterium_sp._A22_bc66__testmultiplegenomes.RAST.CDS.4519 or (Photobacterium_sp._A22_bc66__testmultiplegenomes.RAST.CDS.3258 or Photobacterium_sp._A22_bc66__testmultiplegenomes.RAST.CDS.3256 or Photobacterium_sp._A22_bc66__testmultiplegenomes.RAST.CDS.3257) | -
Hydrolysis of L-alanyl-L-glutamine | L-alanyl-L-glutamine + H2O <=> L-alanine + L-glutamine | cytosol | - | Photobacterium_sp._A22_bc66__testmultiplegenomes.RAST.CDS.1001 or Photobacterium_sp._A22_bc66__testmultiplegenomes.RAST.CDS.4519 or Photobacterium_sp._A22_bc66__testmultiplegenomes.RAST.CDS.2234 or Photobacterium_sp._A22_bc66__testmultiplegenomes.RAST.CDS.3503 or Photobacterium_sp._A22_bc66__testmultiplegenomes.RAST.CDS.4519 or (Photobacterium_sp._A22_bc66__testmultiplegenomes.RAST.CDS.3258 or Photobacterium_sp._A22_bc66__testmultiplegenomes.RAST.CDS.3256 or Photobacterium_sp._A22_bc66__testmultiplegenomes.RAST.CDS.3257) | -
Hydrolysis of L-alanyl-L-glutamate | L-alanyl-L-glutamate + H2O <=> L-alanine + L-glutamate | cytosol | - | Photobacterium_sp._A22_bc66__testmultiplegenomes.RAST.CDS.1001 or Photobacterium_sp._A22_bc66__testmultiplegenomes.RAST.CDS.4519 or Photobacterium_sp._A22_bc66__testmultiplegenomes.RAST.CDS.2234 or Photobacterium_sp._A22_bc66__testmultiplegenomes.RAST.CDS.3503 or Photobacterium_sp._A22_bc66__testmultiplegenomes.RAST.CDS.4519 or (Photobacterium_sp._A22_bc66__testmultiplegenomes.RAST.CDS.3258 or Photobacterium_sp._A22_bc66__testmultiplegenomes.RAST.CDS.3257 or Photobacterium_sp._A22_bc66__testmultiplegenomes.RAST.CDS.3256) | -
Hydrolysis of L-alanylglycine | L-alanylglycine + H2O <=> L-alanine + Glycine | cytosol | - | Photobacterium_sp._A22_bc66__testmultiplegenomes.RAST.CDS.1001 or Photobacterium_sp._A22_bc66__testmultiplegenomes.RAST.CDS.4519 or Photobacterium_sp._A22_bc66__testmultiplegenomes.RAST.CDS.2234 or Photobacterium_sp._A22_bc66__testmultiplegenomes.RAST.CDS.3503 or Photobacterium_sp._A22_bc66__testmultiplegenomes.RAST.CDS.4519 or (Photobacterium_sp._A22_bc66__testmultiplegenomes.RAST.CDS.3258 or Photobacterium_sp._A22_bc66__testmultiplegenomes.RAST.CDS.3256 or Photobacterium_sp._A22_bc66__testmultiplegenomes.RAST.CDS.3257) | -
Hydrolysis of L-alanyl-L-histidine | L-alanyl-L-histidine + H2O <=> L-alanine + L-histidine | cytosol | - | Photobacterium_sp._A22_bc66__testmultiplegenomes.RAST.CDS.1001 or Photobacterium_sp._A22_bc66__testmultiplegenomes.RAST.CDS.4519 or Photobacterium_sp._A22_bc66__testmultiplegenomes.RAST.CDS.2234 or Photobacterium_sp._A22_bc66__testmultiplegenomes.RAST.CDS.3503 or Photobacterium_sp._A22_bc66__testmultiplegenomes.RAST.CDS.4519 or (Photobacterium_sp._A22_bc66__testmultiplegenomes.RAST.CDS.3256 or Photobacterium_sp._A22_bc66__testmultiplegenomes.RAST.CDS.3257 or Photobacterium_sp._A22_bc66__testmultiplegenomes.RAST.CDS.3258) | -
Hydrolysis of L-alanyl-L-leucine | L-alanyl-L-leucine + H2O <=> L-alanine + L-leucine | cytosol | - | Photobacterium_sp._A22_bc66__testmultiplegenomes.RAST.CDS.1001 or Photobacterium_sp._A22_bc66__testmultiplegenomes.RAST.CDS.4519 or Photobacterium_sp._A22_bc66__testmultiplegenomes.RAST.CDS.2234 or Photobacterium_sp._A22_bc66__testmultiplegenomes.RAST.CDS.3503 or Photobacterium_sp._A22_bc66__testmultiplegenomes.RAST.CDS.4519 or (Photobacterium_sp._A22_bc66__testmultiplegenomes.RAST.CDS.3256 or Photobacterium_sp._A22_bc66__testmultiplegenomes.RAST.CDS.3257 or Photobacterium_sp._A22_bc66__testmultiplegenomes.RAST.CDS.3258) | -
Hydrolysis of L-alanyl-L-threonine | L-alanyl-L-threonine + H2O <=> L-alanine + L-threonine | cytosol | - | Photobacterium_sp._A22_bc66__testmultiplegenomes.RAST.CDS.1001 or Photobacterium_sp._A22_bc66__testmultiplegenomes.RAST.CDS.4519 or Photobacterium_sp._A22_bc66__testmultiplegenomes.RAST.CDS.2234 or Photobacterium_sp._A22_bc66__testmultiplegenomes.RAST.CDS.3503 or Photobacterium_sp._A22_bc66__testmultiplegenomes.RAST.CDS.4519 or (Photobacterium_sp._A22_bc66__testmultiplegenomes.RAST.CDS.3256 or Photobacterium_sp._A22_bc66__testmultiplegenomes.RAST.CDS.3257 or Photobacterium_sp._A22_bc66__testmultiplegenomes.RAST.CDS.3258) | -
Hydrolysis of L-methionyl-L-alanine | H2O + L-methionyl-L-alanine <=> L-alanine + L-methionine | cytosol | - | Photobacterium_sp._A22_bc66__testmultiplegenomes.RAST.CDS.1001 or Photobacterium_sp._A22_bc66__testmultiplegenomes.RAST.CDS.4519 or Photobacterium_sp._A22_bc66__testmultiplegenomes.RAST.CDS.2234 or Photobacterium_sp._A22_bc66__testmultiplegenomes.RAST.CDS.3503 or Photobacterium_sp._A22_bc66__testmultiplegenomes.RAST.CDS.4519 or (Photobacterium_sp._A22_bc66__testmultiplegenomes.RAST.CDS.3257 or Photobacterium_sp._A22_bc66__testmultiplegenomes.RAST.CDS.3256 or Photobacterium_sp._A22_bc66__testmultiplegenomes.RAST.CDS.3258) | -
Hydrolysis of Glycyl-L-methionine | Glycyl-L-methionine + H2O <=> Glycine + L-methionine | cytosol | - | Photobacterium_sp._A22_bc66__testmultiplegenomes.RAST.CDS.1001 or Photobacterium_sp._A22_bc66__testmultiplegenomes.RAST.CDS.4519 or Photobacterium_sp._A22_bc66__testmultiplegenomes.RAST.CDS.2234 or Photobacterium_sp._A22_bc66__testmultiplegenomes.RAST.CDS.3503 or Photobacterium_sp._A22_bc66__testmultiplegenomes.RAST.CDS.4519 or (Photobacterium_sp._A22_bc66__testmultiplegenomes.RAST.CDS.3257 or Photobacterium_sp._A22_bc66__testmultiplegenomes.RAST.CDS.3256 or Photobacterium_sp._A22_bc66__testmultiplegenomes.RAST.CDS.3258) | -
Hydrolysis of Glycyl-L-asparagine | Glycyl-L-asparagine + H2O <=> L-asparagine + Glycine | cytosol | - | Photobacterium_sp._A22_bc66__testmultiplegenomes.RAST.CDS.1001 or Photobacterium_sp._A22_bc66__testmultiplegenomes.RAST.CDS.4519 or Photobacterium_sp._A22_bc66__testmultiplegenomes.RAST.CDS.2234 or Photobacterium_sp._A22_bc66__testmultiplegenomes.RAST.CDS.3503 or Photobacterium_sp._A22_bc66__testmultiplegenomes.RAST.CDS.4519 or (Photobacterium_sp._A22_bc66__testmultiplegenomes.RAST.CDS.3256 or Photobacterium_sp._A22_bc66__testmultiplegenomes.RAST.CDS.3257 or Photobacterium_sp._A22_bc66__testmultiplegenomes.RAST.CDS.3258) | -
Hydrolysis of Glycyl-L-aspartate | Glycyl-L-aspartate + H2O <=> L-aspartate + Glycine | cytosol | - | Photobacterium_sp._A22_bc66__testmultiplegenomes.RAST.CDS.1001 or Photobacterium_sp._A22_bc66__testmultiplegenomes.RAST.CDS.4519 or Photobacterium_sp._A22_bc66__testmultiplegenomes.RAST.CDS.2234 or Photobacterium_sp._A22_bc66__testmultiplegenomes.RAST.CDS.3503 or Photobacterium_sp._A22_bc66__testmultiplegenomes.RAST.CDS.4519 or (Photobacterium_sp._A22_bc66__testmultiplegenomes.RAST.CDS.3256 or Photobacterium_sp._A22_bc66__testmultiplegenomes.RAST.CDS.3257 or Photobacterium_sp._A22_bc66__testmultiplegenomes.RAST.CDS.3258) | -
Hydrolysis of Glycyl-L-glutamine | Glycyl-L-glutamine + H2O <=> L-glutamine + Glycine | cytosol | - | Photobacterium_sp._A22_bc66__testmultiplegenomes.RAST.CDS.1001 or Photobacterium_sp._A22_bc66__testmultiplegenomes.RAST.CDS.4519 or Photobacterium_sp._A22_bc66__testmultiplegenomes.RAST.CDS.2234 or Photobacterium_sp._A22_bc66__testmultiplegenomes.RAST.CDS.3503 or Photobacterium_sp._A22_bc66__testmultiplegenomes.RAST.CDS.4519 or (Photobacterium_sp._A22_bc66__testmultiplegenomes.RAST.CDS.3258 or Photobacterium_sp._A22_bc66__testmultiplegenomes.RAST.CDS.3257 or Photobacterium_sp._A22_bc66__testmultiplegenomes.RAST.CDS.3256) | -
Hydrolysis of Glycyl-L-glutamate | Glycyl-L-glutamate + H2O <=> L-glutamate + Glycine | cytosol | - | Photobacterium_sp._A22_bc66__testmultiplegenomes.RAST.CDS.1001 or Photobacterium_sp._A22_bc66__testmultiplegenomes.RAST.CDS.4519 or Photobacterium_sp._A22_bc66__testmultiplegenomes.RAST.CDS.2234 or Photobacterium_sp._A22_bc66__testmultiplegenomes.RAST.CDS.3503 or Photobacterium_sp._A22_bc66__testmultiplegenomes.RAST.CDS.4519 or (Photobacterium_sp._A22_bc66__testmultiplegenomes.RAST.CDS.3258 or Photobacterium_sp._A22_bc66__testmultiplegenomes.RAST.CDS.3257 or Photobacterium_sp._A22_bc66__testmultiplegenomes.RAST.CDS.3256) | -
Hydrolysis of Glycylleucine | Glycylleucine + H2O <=> Glycine + L-leucine | cytosol | 3.4.11.2 | Photobacterium_sp._A22_bc66__testmultiplegenomes.RAST.CDS.1001 or Photobacterium_sp._A22_bc66__testmultiplegenomes.RAST.CDS.4519 or Photobacterium_sp._A22_bc66__testmultiplegenomes.RAST.CDS.2234 or Photobacterium_sp._A22_bc66__testmultiplegenomes.RAST.CDS.3503 or Photobacterium_sp._A22_bc66__testmultiplegenomes.RAST.CDS.4519 or (Photobacterium_sp._A22_bc66__testmultiplegenomes.RAST.CDS.3258 or Photobacterium_sp._A22_bc66__testmultiplegenomes.RAST.CDS.3257 or Photobacterium_sp._A22_bc66__testmultiplegenomes.RAST.CDS.3256) | -
Hydrolysis of Glycylphenylalanine | Glycylphenylalanine + H2O <=> Glycine + L-phenylalanine | cytosol | 3.4.11.2, 3.4.13 | Photobacterium_sp._A22_bc66__testmultiplegenomes.RAST.CDS.1001 or Photobacterium_sp._A22_bc66__testmultiplegenomes.RAST.CDS.4519 or Photobacterium_sp._A22_bc66__testmultiplegenomes.RAST.CDS.2234 or Photobacterium_sp._A22_bc66__testmultiplegenomes.RAST.CDS.3503 or Photobacterium_sp._A22_bc66__testmultiplegenomes.RAST.CDS.4519 or (Photobacterium_sp._A22_bc66__testmultiplegenomes.RAST.CDS.3258 or Photobacterium_sp._A22_bc66__testmultiplegenomes.RAST.CDS.3257 or Photobacterium_sp._A22_bc66__testmultiplegenomes.RAST.CDS.3256) | -
Hydrolysis of Prolylglycine | Glycylproline + H2O <=> Glycine + L-proline | cytosol | 3.4.13.18 | Photobacterium_sp._A22_bc66__testmultiplegenomes.RAST.CDS.1001 or Photobacterium_sp._A22_bc66__testmultiplegenomes.RAST.CDS.4519 or Photobacterium_sp._A22_bc66__testmultiplegenomes.RAST.CDS.2234 or Photobacterium_sp._A22_bc66__testmultiplegenomes.RAST.CDS.3503 or Photobacterium_sp._A22_bc66__testmultiplegenomes.RAST.CDS.4519 or (Photobacterium_sp._A22_bc66__testmultiplegenomes.RAST.CDS.3258 or Photobacterium_sp._A22_bc66__testmultiplegenomes.RAST.CDS.3257 or Photobacterium_sp._A22_bc66__testmultiplegenomes.RAST.CDS.3256) | -
Hydrolysis of Glycyl-L-tyrosine | Glycyl-L-tyrosine + H2O <=> Glycine + L-tyrosine | cytosol | - | Photobacterium_sp._A22_bc66__testmultiplegenomes.RAST.CDS.1001 or Photobacterium_sp._A22_bc66__testmultiplegenomes.RAST.CDS.4519 or Photobacterium_sp._A22_bc66__testmultiplegenomes.RAST.CDS.2234 or Photobacterium_sp._A22_bc66__testmultiplegenomes.RAST.CDS.3503 or Photobacterium_sp._A22_bc66__testmultiplegenomes.RAST.CDS.4519 or (Photobacterium_sp._A22_bc66__testmultiplegenomes.RAST.CDS.3258 or Photobacterium_sp._A22_bc66__testmultiplegenomes.RAST.CDS.3256 or Photobacterium_sp._A22_bc66__testmultiplegenomes.RAST.CDS.3257) | -
Gly-Cys aminopeptidase | Gly-Cys + H2O => L-cysteine + Glycine | cytosol | - | Photobacterium_sp._A22_bc66__testmultiplegenomes.RAST.CDS.1001 or Photobacterium_sp._A22_bc66__testmultiplegenomes.RAST.CDS.4519 or Photobacterium_sp._A22_bc66__testmultiplegenomes.RAST.CDS.2234 or Photobacterium_sp._A22_bc66__testmultiplegenomes.RAST.CDS.3503 or Photobacterium_sp._A22_bc66__testmultiplegenomes.RAST.CDS.4519 or (Photobacterium_sp._A22_bc66__testmultiplegenomes.RAST.CDS.3256 or Photobacterium_sp._A22_bc66__testmultiplegenomes.RAST.CDS.3257 or Photobacterium_sp._A22_bc66__testmultiplegenomes.RAST.CDS.3258) | -

Subsystem: Peptide metabolism